P2_C4 (Mvgnu/glyclact): Exchange and demand reactions
Organism: an organism or community that the file does not name
378 reactions.

Boundary reactions, extracellular space, both ways: (R)-Propane-1,2-diol; (S)-Propane-1,2-diol; 1,4-alpha-D-glucan; 1,5-Diaminopentane; 2',3'-Cyclic AMP; 2',3'-Cyclic CMP; 2',3'-Cyclic GMP; 2',3'-Cyclic UMP; 2,5-diketo-D-gluconate; Meso-2,6-Diaminoheptanedioate; 2-Aminoethylphosphonate; 2-Dehydro-3-deoxy-D-gluconate; 2-Dehydro-D-gluconate; 2 Hydroxymethyl phenol; N 2 methyl 3 5 dinitrophenyl 4 methyl 3 5 dinitroaniline; D-Glycerate 2-phosphate; 3,4-Dihydroxyphenylacetaldehyde; N N bis 3 5 dinitrotolyl amine; 3 AMP; 3 CMP; Guanosine 3 phosphate; 3 Hydroxyphenylacetic acid C8H8O3; 3-Methylbutanoic acid; 3-Phospho-D-glycerate; 3 UMP; 4-Aminobutanoate; 4-aminobenzoyl-glutamate; 4-Hydroxy-benzyl alcohol; 4-Hydroxybenzoate; 4 Hydroxyphenylacetic acid C8H8O3; 4-Hydroxyphenylacetaldehyde; 4-Hydroxyphenylacetate; 4-Hydroxy-L-threonine; 5-Dehydro-D-gluconate; 5'-deoxyribose; 5-Methylthio-D-ribose; 6 Aminopenicillanic acid; L-alanine-D-glutamate-meso-2,6-diaminoheptanedioate-D-alanine; L-alanine-D-glutamate-meso-2,6-diaminoheptanedioate; L-alanine-D-glutamate; L-alanine-L-glutamate; 3 Hydroxy 4Z decenic acid; Acetate; Acetaldehyde; N-Acetyl-D-galactosamine 1-phosphate; N-Acetyl-D-galactosamine; N-Acetyl-D-glucosamine 1-phosphate; N-Acetyl-D-glucosamine; N-Acetyl-D-mannosamine; N-Acetylmuramate; N-Acetylneuraminate; Cis-Aconitate; O-Acetyl-L-serine; R Acetoin; Adenine; Adenosine; Agmatine; 2-Oxoglutarate; Beta-Alanine; Ala L asp L; Ala L glu L; Ala-L-Thr-L; D-Alanine; L-Alanine; Ala-Gln; Ala-His; Ala-Leu; D-Alanyl-D-alanine; L-alanylglycine; D-Allose; Allantoin; AMP; N-Acetyl-D-glucosamine(anhydrous)N-Acetylmuramic acid; D Arabinose; L-Arabinose; Arbutin; L-Arginine; L-Ascorbate; L-Asparagine; Arsenite; Arsenate; L-Aspartate; (R)-3-Hydroxybutanoate; Butyrate (n-C4:0); Butanesulfonate; Benzoate; Calcium; Cadmium; Cellobiose; Cys Gly; Choline; Choline sulfate; N,N'-diacetylchitobiose; Citrate; Chloride; Chloramphenicol; CMP; CO2; Carbon monoxide; Co2+; L-Carnitine; Cytosine; Copper; Cu+; Hydrogen cyanide; D-Cysteine; L-Cysteine; Cytidine; Deoxyadenosine; DAMP; Decanoate (n-C10:0); DCMP; Deoxycytidine; Dodecanoate (n-C12:0); DGMP; Deoxyguanosine; Dihydroxyacetone; DIMP C10H12N4O7P; Deoxyinosine; Dimethyl sulfide; Dimethyl sulfoxide; Dopamine; Doxorubicin; DTMP; DUMP; Deoxyuridine; 1-deoxy-D-xylulose; D-Xylonate; Enterochelin; Ethanolamine; Ethanesulfonate; Ethanol; D-Fructose 6-phosphate; Flavin adenine dinucleotide oxidized; Formaldehyde; Fe2+; Iron (Fe3+); Fe(III)dicitrate; 2-3-dihydroxybenzoylserine trimer-Fe-III; Ferric 2,3-dihydroxybenzoylserine; Ferrypyoverdine P putida KT2440 specific; Fe-enterobactin; Generic ferrioxamine-Fe-III; Ferroxamine minus Fe(3); FMN C17H19N4O9P; Formate; Formamide; D-Fructose; D-Fructuronate; Fumarate.

Boundary reactions, extracellular space, both ways: Fusidic acid; D-Glucose 1-phosphate; Sn-Glycero-3-phosphocholine; Sn-Glycero-3-phosphoethanolamine; Glycerophosphoglycerol; Sn-Glycero-3-phospho-1-inositol; Glycerophosphoserine; D-Glucose 6-phosphate; Alpha-D-Galactose 1-phosphate; Beta D-Galactose; D-Galactose; D Galactosamine C6H13NO5; D-Galactarate; D-Galactonate; L-Galactonate; Galactitol; D-Galacturonate; D-Glucosamine 6-phosphate; D-Glucosamine; Gamma-butyrobetaine; GDP; D-Glucose; Alpha D-glucose; D-Gluconate; D-Glucarate; D-Glucuronate 1-phosphate; D-Glucuronate; L-Glutamine; L-Glutamate; Beta-1,3/1,4-glucan (Barley, n=4, Glc beta1->3,4 Glc); Beta-1,3/1,4-glucan (Barley, n=6, Glc beta1->3,4 Glc); Gly asn L; Gly asp L; Gly-Cys; Glycine; Gly-Gln; Gly glu L; Gly-Leu; Gly-Met; Gly-Phe; Gly pro L C7H12N2O3; Gly-Tyr; D-Glyceraldehyde; Glycine betaine; Glycerol 2-phosphate; Glycerol 3-phosphate; (R)-Glycerate; Glycerol; Glycolate; Glycine-glycine-glutamine tripeptide; GMP; Guanosine; Reduced glutathione; GTP; Guanine; Hydrogen; Hydrogen peroxide; H2O; Hydrogen sulfide; H+; Hexadecanoate (n-C16:0); Hexadecenoate (n-C16:1); Mercury charged 2; L-Histidine; L-Homoserine; Hydroquinone; Hexanoate (n-C6:0); Hypoxanthine; Isocitrate; L-Idonate; L-Isoleucine; IMP; Indole 3 acetate; Indole; Myo-Inositol; Inosine; Isethionic acid; Potassium; D-Lactate; L-Lactate; Lactose; L-Leucine; Lipoate; D-Lysine; L-Lysine; Lysine-glutamine-glycine tripeptide; L-Lyxose; Alpha Methyl D glucoside; D-Malate; L-Malate; Maltose; Maltoheptaose; Maltohexaose; Maltopentaose; Maltotriose; Maltotetraose; D-Mannose 6-phosphate; D-Mannose; 2(alpha-D-Mannosyl)-D-glycerate; Beta Methylglucoside; Melibiose; Methanol; Met L ala L C8H16N2O3S; D-Methionine; L-Methionine; 1-O-methyl-Beta-D-glucuronate; L-methionine-R-sulfoxide; L-Methionine Sulfoxide; Magnesium; S-Methyl-L-methionine; Manganese; D-Mannitol; Molybdate; Methanesulfonate; (2R,4S)-2-methyl-2,3,3,4-tetrahydroxytetrahydrofuran; Nitrous oxide; Sodium; Nicotinate; Ammonium; Nickel; NMN; Nitrite; Nitrate; Nitric oxide; Novobiocin; O2; Superoxide anion; Oxaloacetate; Octadecanoate (n-C18:0); Octadecenoate (n-C18:1); Octanoate (n-C8:0); Ornithine; Orotate; Oxalate; Phenylacetic acid; Phenylacetaldehyde; Phenethylamine; Penicillin G C16H18N2O4S; Phosphoenolpyruvate; L-Phenylalanine; Protoheme; Phosphate; (R)-Pantothenate; Propionate (n-C3:0); Propanal; Propanoyl phosphate; Phosphonate; L-Proline; L-Prolinylglycine; O-Phospho-L-serine.

Boundary reactions, extracellular space, both ways: Putrescine; Pyridoxamine; Pyridoxal; Pyridoxine; Pyoverdine P putida specific; Pyruvate; Quinate; Alpha-D-Ribose 5-phosphate; Raffinose; D-Ribose; L-Rhamnose; N Ribosylnicotinamide; Sulfur; Salmochelin-S4; Salmochelin-S4-Fe-III; Salicin; D-Sorbitol; Selenate; D-Serine; L-Serine; Serine-glutamine-glycine tripeptide; Siroheme; Shikimate; Selenite; Sulfite; Sulfate; Spermidine; Succinate; Sucrose; Sulfoacetate; D-Tagatose; D-tartrate; L-tartrate; Taurine; Thiocyanate; Tetrathionate; Thiamin; L-Threonine; L-Threonine O-3-phosphate; Thymine; Thymidine; Trimethylamine; Trimethylamine N-oxide; 2 4 6 Trinitrotoluene; Toluene; Trehalose; L-Tryptophan; Thiosulfate; Tetradecanoate (n-C14:0); Tetradecenoate (n-C14:1); Tetracycline; Tyramine; L-Tyrosine; Phosphotyrosine; UDP-N-acetyl-D-glucosamine; UDP-N-acetyl-D-galactosamine; UDPglucose; UDPgalactose; UDP-D-glucuronate; UMP; Uracil; Urate; Urea; Uridine; L-Valine; Xanthine; Xanthosine 5'-phosphate; Xanthosine; Xylotriose; D-Xylose; Xylan (4 backbone units, 1 glcur side chain); Xylobiose; Zinc.

Boundary reactions, cytosol, leaves the system: 2-Octaprenyl-6-hydroxyphenol; 5'-deoxyribose; Lipoate (protein bound); Molybdate; Siroheme.